AGORA 1.03 Arthrobacter castelli DSM 16402: ROS detoxification
Organism: Arthrobacter castelli DSM 16402
3 reactions and 5 genes.

reaction | equation | compartment | EC | gene rule | PMID
Superoxide Dismutase | 2 H+ + 2 superoxide -> Hydrogen peroxide + O2 | cytosol | 1.15.1.1 | g.207043.CDS.626 | -
hydrogen peroxide reductase (thioredoxin) | Hydrogen peroxide + Reduced thioredoxin -> 2 H2O + Oxidized thioredoxin | cytosol | 1.11.1.15, 1.11.1.16 | g.207043.CDS.315 or g.207043.CDS.3671 | -
Hydrogen-Peroxide:Hydrogen-Peroxide Oxidoreductase Ec:1.11.1.6 | 2 Hydrogen peroxide -> 2 H2O + O2 | cytosol | - | (g.207043.CDS.96 or g.207043.CDS.341) or (g.207043.CDS.341 or g.207043.CDS.96) | -